Gut microbiome atlas model msp_1351: Sulfur metabolism
Organism: Clostridium celatum (metagenomic species pangenome msp_1351)
4 reactions.
The model file names no subsystems; reactions are grouped by the subsystem or pathway that their identifiers have in BiGG, VMH, KEGG or MetaCyc, so a group may be only a fragment of its pathway.

reaction | equation | compartment | EC | gene rule | PMID
3'-Phospho-5'-adenylyl sulfate 3'(2')-phosphohydrolase | H2O + 3-phosphoadenylylsulfate → Phosphate + H+ + APS | cytosol | 3.1.3.7 | - | -
Sulfur:oxygen oxidoreductase | H2O + O2 + S → H+ + Sulfite | cytosol | 1.13.11.18 | - | -
Sulfite:oxygen oxidoreductase | H2O + O2 + Sulfite → H2O2 + Sulfate + H+ | cytosol | 1.8.3.1 | - | -
hydrogen-sulfide:NADP+ oxidoreductase | 3 NADPH + 4 H+ + Sulfite → 3 H2O + 3 NADP + H2S | cytosol | 1.8.1.2, 1.8.2.2 | - | -